Pantothenate and CoA biosynthesis in an organism or community that the file does not name
Subsystem of BF_RA (itsamit/BovineGut), a genome-scale metabolic model of an organism or community that the file does not name. It holds 23 reactions and 20 genes.
The model file names no subsystems; reactions are grouped by the subsystem or pathway that their identifiers have in BiGG, VMH, KEGG or MetaCyc, so a group may be only a fragment of its pathway.

1. ATP:pantothenate 4'-phosphotransferase (rxn12510_c0ra), EC 2.7.1.33
   PAN + ATP <=> ADP + H+ + 4-phosphopantothenate  (c0ra)
   Genes: fig|6666666.1104744.peg.1434

2. 4 Phosphopantothenate L cysteine ligase (rxn09177_c0ra), EC 6.3.2.5
   CTP + 4-phosphopantothenate + L-Cysteine => (R)-4'-Phosphopantothenoyl-L-cysteine + PPi + CMP + 2 H+  (c0ra)
   Genes: fig|6666666.1104744.peg.1099

3. N-[(R)-4'-Phosphopantothenoyl]-L-cysteine carboxy-lyase (rxn02341_c0ra), EC 4.1.1.36
   H+ + (R)-4'-Phosphopantothenoyl-L-cysteine => CO2 + Phosphopantetheine  (c0ra)
   Genes: (fig|6666666.1104744.peg.1099) and (fig|6666666.1104744.peg.1099)

4. ATP:pantetheine-4'-phosphate adenylyltransferase (rxn02175_c0ra), EC 2.7.7.3
   Phosphopantetheine + ATP <=> PPi + Dephospho-CoA  (c0ra)
   Genes: fig|6666666.1104744.peg.4014

5. ATP:dephospho-CoA 3'-phosphotransferase (rxn00100_c0ra), EC 2.7.1.24
   Dephospho-CoA + ATP => ADP + CoA + H+  (c0ra)
   Genes: fig|6666666.1104744.peg.4286

6. [Acyl-carrier-protein] 4'-pantetheine-phosphohydrolase (rxn06022_c0ra), EC 3.1.4.14
   H2O + ACP <=> 2 H+ + Phosphopantetheine + apo-ACP  (c0ra)

7. CoA:apo-[acyl-carrier-protein] pantetheinephosphotransferase (rxn06023_c0ra), EC 2.7.8.-, 2.7.8.7
   apo-ACP + CoA <=> Adenosine 3-5-bisphosphate + ACP  (c0ra)
   Genes: fig|6666666.1104744.peg.337

8. 4 Phosphopantothenate L cysteine ligase (rxn12512_c0ra), EC 6.3.2.5, 6.3.2.51
   ATP + L-Cysteine + 4-phosphopantothenate => PPi + AMP + 2 H+ + (R)-4'-Phosphopantothenoyl-L-cysteine  (c0ra)
   Genes: fig|6666666.1104744.peg.1099

9. 2,3-Dihydroxy-3-methylbutanoate:NADP+ oxidoreductase (isomerizing) (rxn02186_c0ra), EC 1.1.1.86
   H+ + ALCTT + NADPH => 2,3-Dihydroxy-isovalerate + NADP  (c0ra)
   Genes: unknown gene

10. 2,3-Dihydroxy-3-methylbutanoate hydro-lyase (rxn00898_c0ra), EC 4.2.1.9
   2,3-Dihydroxy-isovalerate => 3-Methyl-2-oxobutanoate + H2O  (c0ra)
   Genes: fig|6666666.1104744.peg.3111

11. 5 10 Methylenetetrahydrofolate 3 methyl 2 oxobutanoate hydroxymethyltransferase (rxn00912_c0ra), EC 2.1.2.11
   H2O + 3-Methyl-2-oxobutanoate + 5-10-Methylenetetrahydrofolate <=> 2-Dehydropantoate + Tetrahydrofolate  (c0ra)
   Genes: fig|6666666.1104744.peg.2735 or fig|6666666.1104744.peg.291

12. (R)-Pantoate:NADP+ 2-oxidoreductase (rxn01790_c0ra), EC 1.1.1.169
   NADPH + H+ + 2-Dehydropantoate <=> NADP + Pantoate  (c0ra)

13. CoA:apo-[acyl-carrier-protein] pantetheinephosphotransferase (rxn06023_c0bf), EC 2.7.8.-, 2.7.8.7
   apo-ACP + CoA <=> Adenosine 3-5-bisphosphate + ACP  (c0bf)
   Genes: fig|6666666.1032887.peg.971

14. ATP:pantothenate 4'-phosphotransferase (rxn12510_c0bf), EC 2.7.1.33
   PAN + ATP <=> ADP + H+ + 4-phosphopantothenate  (c0bf)
   Genes: fig|6666666.1032887.peg.2842 or fig|6666666.1032887.peg.350

15. 4 Phosphopantothenate L cysteine ligase (rxn09177_c0bf), EC 6.3.2.5
   CTP + L-Cysteine + 4-phosphopantothenate => (R)-4'-Phosphopantothenoyl-L-cysteine + PPi + CMP + 2 H+  (c0bf)
   Genes: fig|6666666.1032887.peg.351

16. N-[(R)-4'-Phosphopantothenoyl]-L-cysteine carboxy-lyase (rxn02341_c0bf), EC 4.1.1.36
   H+ + (R)-4'-Phosphopantothenoyl-L-cysteine => CO2 + Phosphopantetheine  (c0bf)
   Genes: (fig|6666666.1032887.peg.351) and (fig|6666666.1032887.peg.351)

17. ATP:pantetheine-4'-phosphate adenylyltransferase (rxn02175_c0bf), EC 2.7.7.3
   Phosphopantetheine + ATP <=> PPi + Dephospho-CoA  (c0bf)
   Genes: fig|6666666.1032887.peg.2278 or fig|6666666.1032887.peg.1853 or fig|6666666.1032887.peg.2915

18. ATP:dephospho-CoA 3'-phosphotransferase (rxn00100_c0bf), EC 2.7.1.24
   Dephospho-CoA + ATP => ADP + CoA + H+  (c0bf)
   Genes: fig|6666666.1032887.peg.425

19. 4 Phosphopantothenate L cysteine ligase (rxn12512_c0bf), EC 6.3.2.5, 6.3.2.51
   ATP + L-Cysteine + 4-phosphopantothenate => PPi + AMP + 2 H+ + (R)-4'-Phosphopantothenoyl-L-cysteine  (c0bf)
   Genes: fig|6666666.1032887.peg.351

20. 2,3-Dihydroxy-3-methylbutanoate:NADP+ oxidoreductase (isomerizing) (rxn02186_c0bf), EC 1.1.1.86
   NADPH + H+ + ALCTT => NADP + 2,3-Dihydroxy-isovalerate  (c0bf)
   Genes: unknown gene

21. 2,3-Dihydroxy-3-methylbutanoate hydro-lyase (rxn00898_c0bf), EC 4.2.1.9
   2,3-Dihydroxy-isovalerate => 3-Methyl-2-oxobutanoate + H2O  (c0bf)
   Genes: fig|6666666.1032887.peg.3503 or fig|6666666.1032887.peg.35

22. 5 10 Methylenetetrahydrofolate 3 methyl 2 oxobutanoate hydroxymethyltransferase (rxn00912_c0bf), EC 2.1.2.11
   H2O + 3-Methyl-2-oxobutanoate + 5-10-Methylenetetrahydrofolate <=> 2-Dehydropantoate + Tetrahydrofolate  (c0bf)
   Genes: fig|6666666.1032887.peg.836 or fig|6666666.1032887.peg.2770

23. (R)-Pantoate:NADP+ 2-oxidoreductase (rxn01790_c0bf), EC 1.1.1.169
   NADPH + H+ + 2-Dehydropantoate <=> NADP + Pantoate  (c0bf)

Genes: fig|6666666.1104744.peg.1099, fig|6666666.1104744.peg.3111, fig|6666666.1104744.peg.4286, fig|6666666.1104744.peg.4014, fig|6666666.1104744.peg.337, fig|6666666.1104744.peg.1434, fig|6666666.1104744.peg.2735, fig|6666666.1104744.peg.291, fig|6666666.1032887.peg.351, fig|6666666.1032887.peg.3503, fig|6666666.1032887.peg.35, fig|6666666.1032887.peg.425, fig|6666666.1032887.peg.2278, fig|6666666.1032887.peg.1853, fig|6666666.1032887.peg.2915, fig|6666666.1032887.peg.971, fig|6666666.1032887.peg.2842, fig|6666666.1032887.peg.350, fig|6666666.1032887.peg.836, fig|6666666.1032887.peg.2770